One subsystem of AGORA2 Escherichia coli BCE011 MS 01, a genome-scale metabolic model of Escherichia coli BCE011 MS 01, version 2.01: 9 reactions and 10 genes.

reaction | equation | compartment | EC | gene rule | PMID
(S)-3-Hydroxybutanoyl-coa[c] 3-epimerase | (S)-3-hydroxybutanoyl-CoA(4-) <=> (R)-3-hydroxybutanoyl-CoA(4-) | cytosol | 5.1.2.3 | (ECBCE011MS01_RS20215 or ECBCE011MS01_RS12175) or (ECBCE011MS01_RS20215 or ECBCE011MS01_RS12175) | -
Acetyl-CoA:acetoacetyl-CoA transferase, reversible | Acetoacetyl-CoA + Acetate <=> Acetoacetate + Acetyl-CoA | cytosol | 2.8.3.8 | (ECBCE011MS01_RS08665 or ECBCE011MS01_RS11565) and (ECBCE011MS01_RS08665 or ECBCE011MS01_RS11570) | -
(R)-3-Hydroxybutanoate:NAD+ oxidoreductase | (R)-3-hydroxybutyrate + NAD+ <=> Acetoacetate + H+ + NADH | cytosol | 1.1.1.30 | ECBCE011MS01_RS14055 | -
Acetyl-CoA:butyrate-CoA transferase, reversible | Acetate + Butanoyl-CoA <=> Acetyl-CoA + Butyrate | cytosol | 2.8.3.8 | (ECBCE011MS01_RS11565 or ECBCE011MS01_RS08665) and (ECBCE011MS01_RS08665 or ECBCE011MS01_RS11570) | -
glutaryl-CoA dehydrogenase | FAD + glutaryl-CoA(5-) + H+ => crotonoyl-CoA(4-) + CO2 + FADH2 | cytosol | 1.3.8.6 | - | -
acyl-CoA dehydrogenase (butanoyl-CoA) | crotonoyl-CoA(4-) + H+ + NADH <=> Butanoyl-CoA + NAD+ | cytosol | 1.3.8.1 | ECBCE011MS01_RS01175 | -
malate decarboxylating oxidoreductase (decarboxylating) | D-Malate + NAD+ => CO2 + NADH + Pyruvate | cytosol | 1.1.1.83 | ECBCE011MS01_RS09315 and ECBCE011MS01_RS09315 | -
succinate-semialdehyde dehydrogenase (NAD), reversible | H2O + NAD+ + Succinic semialdehyde <=> 2 H+ + NADH + Succinate | cytosol | 1.2.1.16, 1.2.1.24 | ECBCE011MS01_RS07705 | -
succinate-semialdehyde dehydrogenase (NADP), reversible | H2O + NADP+ + Succinic semialdehyde <=> 2 H+ + NADPH + Succinate | cytosol | 1.2.1.16 | ECBCE011MS01_RS13680 | -

Subsystem: Butanoate metabolism